Fatty acid oxidation in Homo sapiens (part 2 of 3)
Subsystem of model_modified (SysBioChalmers/EnzymeConstrained_humanModels), a genome-scale metabolic model of Homo sapiens. It holds 549 reactions and 74 genes.

reaction | equation | compartment | EC | gene rule | PMID
Fatty Acid Activation (C16Dc), Endoplasmatic Reticulum | ATP + CoA + Hexadecanediocacid -> AMP + PPi + Hexadecanedioyl Coenzyme A | endoplasmic reticulum | - | ACSL5 | 15060085
Transport of Hexadecanedioyl Coa | Hexadecanedioyl Coenzyme A [endoplasmic reticulum] <-> Hexadecanedioyl Coenzyme A [cytosol] | several | - | DBI | 20511713, 11859412, 16908521, 8001684
Transport of Hexadecanedioyl Coa | Hexadecanedioyl Coenzyme A [endoplasmic reticulum] -> Hexadecanedioyl Coenzyme A [peroxisome] | several | - | DBI | 20511713, 11859412, 16908521, 8001684
Fatty Acid Beta Oxidation (C16Dc->C14Dc), Peroxisomal | CoA + H2O + NAD+ + O2 + Hexadecanedioyl Coenzyme A -> acetyl-CoA + H+ + H2O2 + NADH + Tetradecanedioyl Coenzyme A | peroxisome | - | ACAA1 and EHHADH and HSD17B4 and ACOX1 | 15060085, 9827430
Fatty Acid Beta Oxidation (C14Dc->C12Dc), Peroxisomal | CoA + H2O + NAD+ + O2 + Tetradecanedioyl Coenzyme A -> acetyl-CoA + H+ + H2O2 + NADH + Dodecanedioyl Coenzyme A | peroxisome | - | ACAA1 and EHHADH and HSD17B4 and ACOX1 | 15060085, 9827430, 12651823
Thioesterification of Dodecanedioyl Coenzyme A for Release into Cytosol | H2O + Dodecanedioyl Coenzyme A -> CoA + H+ + Dodecanedioic Acid | peroxisome | - | ACOT8 | 15007068, 18538142
Transport of Dodecanedioic Acid by Diffusion | Dodecanedioic Acid [peroxisome] <-> Dodecanedioic Acid [cytosol] | several | - | - | -
Activation of Dodecanedioic Acid | ATP + CoA + Dodecanedioic Acid -> AMP + PPi + Dodecanedioyl Coenzyme A | cytosol | - | - | -
Fatty Acid Beta Oxidation (C12Dc->C10Dc), Peroxisomal | CoA + H2O + NAD+ + O2 + Dodecanedioyl Coenzyme A -> acetyl-CoA + H+ + H2O2 + NADH + Sebacoyl Coenzyme A | peroxisome | - | ACAA1 and EHHADH and HSD17B4 and ACOX1 | 15060085, 9827430
Acetyl Coenzyme A C-Acyltransferase | 3-oxo-all-cis-6,9,12,15,18-tetracosapentaenoyl-CoA + CoA + 2 H+ <-> acetyl-CoA + (7Z,10Z,13Z,16Z)-docosatetraenoyl-CoA | peroxisome | 2.3.1.16 | ACAA1 | 11734209
Beta Oxidation of Long Chain Fatty Acid | CoA + H2O + NAD+ + O2 + (7Z,10Z,13Z,16Z)-docosatetraenoyl-CoA -> acetyl-CoA + arachidonyl-CoA + H+ + H2O2 + NADH | peroxisome | 4.2.1.74 | (ACAA1 and HSD17B4 and ACOX1) or (ACAA1 and EHHADH and ACOX1) | -
Palmitoyl Coenzyme A:L-Carnitine O-Palmitoyltransferase | arachidonyl-CoA + L-carnitine -> CoA + arachidonyl-carnitine | peroxisome | 2.3.1.21 | CPT1A and CPT2 | 1735445, 1988962, 2355017, 6361812, 7892212
Peroxisomal Acyl Coenzyme A Thioesterase | H2O + (7Z,10Z,13Z,16Z)-docosatetraenoyl-CoA -> CoA + H+ + adrenic acid | peroxisome | 4.1.1.65 | ACOT2 | 10944470
Fatty Acid Beta Oxidation (C10Dc->C8Dc) | CoA + H2O + NAD+ + O2 + Sebacoyl Coenzyme A -> acetyl-CoA + H+ + H2O2 + NADH + Suberyl Coenzyme A | peroxisome | - | ACAA1 and EHHADH and HSD17B4 and ACOX1 | 15060085, 9827430
Fatty Acid Beta Oxidation (C8Dc->C6Dc), Peroxisomal | CoA + H2O + NAD+ + O2 + Suberyl Coenzyme A -> acetyl-CoA + H+ + H2O2 + NADH + Adipoyl Coenzyme A | peroxisome | - | ACAA1 and EHHADH and HSD17B4 and ACOX1 | 15060085, 9827430
Production of Adipoyl Carnitine | L-carnitine + Adipoyl Coenzyme A <-> CoA + Adipoyl Carnitine | peroxisome | - | CROT | 15060085, 20560540
Thioesterification of Adipoyl Coenzyme A for Release into Cytosol | H2O + Adipoyl Coenzyme A -> CoA + H+ + Adipic Acid | peroxisome | - | ACOT8 | 15007068, 18538142
Transport into Cytosol (Diffusion) | Adipic Acid [peroxisome] <-> Adipic Acid [cytosol] | several | - | - | -
Activation of Adipic Acid for Formation of Adipoyl Carnitine | ATP + CoA + Adipic Acid -> AMP + PPi + Adipoyl Coenzyme A | cytosol | - | - | -
Fatty Acid Beta Oxidation (C6Dc->C4Dc), Peroxisomal | CoA + H2O + NAD+ + O2 + Adipoyl Coenzyme A -> acetyl-CoA + H+ + H2O2 + NADH + succinyl-CoA | peroxisome | - | ACAA1 and EHHADH and HSD17B4 and ACOX1 | 15060085, 9827430
Production of Succinyl Carnitine | L-carnitine + succinyl-CoA <-> CoA + Succinyl Carnitine | peroxisome | - | CROT | 15060085, 20560540
Thioesterification of Succinyl Coenzyme A for Release into Cytosol | H2O + succinyl-CoA -> CoA + H+ + succinate | peroxisome | 3.1.2.3 | ACOT8 or ACOT4 | 15007068, 18538142
Formation of 3-Hydroxy-Adipoyl Coa | H2O + O2 + Adipoyl Coenzyme A -> H2O2 + 3-Hydroxy-Adipoyl Coenzyme A | peroxisome | 1.3.3.6, 4.2.1.17 | (EHHADH and ACOX1) or ((ECH1 or ENSG00000282853) and ACOX1) | 2739576
Formation of 3-Hydroxy-Adipate | H2O + 3-Hydroxy-Adipoyl Coenzyme A -> CoA + H+ + 3-Hydroxy-Adipate | peroxisome | - | - | 2739576
Thioesterification of Suberyl Coenzyme A for Release into Cytosol | H2O + Suberyl Coenzyme A -> CoA + H+ + Suberic Acid | peroxisome | - | ACOT8 | 15007068, 18538142
Transport of Suberic Acid into Cytosol (Diffusion) | Suberic Acid [peroxisome] <-> Suberic Acid [cytosol] | several | - | - | -
Activation of Suberic Acid for Formation of Suberyl Carnitine | ATP + CoA + Suberic Acid -> AMP + PPi + Suberyl Coenzyme A | cytosol | - | - | -
Production of Suberyl Carnitine | L-carnitine + Suberyl Coenzyme A <-> CoA + Suberyl Carnitine | peroxisome | - | CROT | 15060085, 20560540
Formation of 3-Hydoxy-Suberyl Coa | H2O + O2 + Suberyl Coenzyme A -> H2O2 + 3-Hydoxy-Suberyl Coenzyme A | peroxisome | 1.3.3.6, 4.2.1.17 | (EHHADH and ACOX1) or ((ECH1 or ENSG00000282853) and ACOX1) | -
Formation of 3-Hydoxy-Suberic Acid | H2O + 3-Hydoxy-Suberyl Coenzyme A -> CoA + H+ + 3-Hydoxy-Suberic Acid | peroxisome | - | - | -
Production of Sebacoyl Carnitine | L-carnitine + Sebacoyl Coenzyme A <-> CoA + Sebacoyl Carnitine | peroxisome | - | CROT | 15060085, 20560540
Thioesterification of Sebacoylcoa for Release into Cytosol | H2O + Sebacoyl Coenzyme A -> CoA + H+ + Sebacicacid | peroxisome | - | ACOT8 | 15007068, 18538142
Transport of Sebacic Acid into Cytosol (Diffusion) | Sebacicacid [peroxisome] <-> Sebacicacid [cytosol] | several | - | - | -
Activation of Sebacic Acidd | ATP + CoA + Sebacicacid -> AMP + PPi + Sebacoyl Coenzyme A | cytosol | - | - | -
Formation of 3-Hydroxy-Sebacoyl Coa | H2O + O2 + Sebacoyl Coenzyme A -> H2O2 + 3-Hydroxy-Sebacoyl Coenzyme A | peroxisome | 1.3.3.6, 4.2.1.17 | (EHHADH and ACOX1) or ((ECH1 or ENSG00000282853) and ACOX1) | 8295400, 14708889, 1444166
Formation of 3-Hydroxy-Sebacic Acid | H2O + 3-Hydroxy-Sebacoyl Coenzyme A -> CoA + H+ + 3-Hydroxy-Sebacic Acid | peroxisome | - | - | 8295400, 14708889, 1444166
Production of Dodecanedioyl Carnitine | L-carnitine + Dodecanedioyl Coenzyme A <-> CoA + Dodecanedioyl Carnitine | peroxisome | - | CROT | 15060085, 20560540
Transport of W-Hydroxypalmitic Acid by Diffusion | 16-hydroxyhexadecanoic acid [endoplasmic reticulum] <-> 16-hydroxyhexadecanoic acid [cytosol] | several | - | - | 10331655, 11478366
Beta Oxidation of Long Chain Fatty Acid | CoA + H2O + NAD+ + 4,8 Dimethylnonanoyl Coenzyme A -> acetyl-CoA + H+ + NADH + 2,6 Dimethylheptanoyl Coenzyme A | mitochondria | 1.3.99.3 | ACADM | 9819701
Beta Oxidation of Long Chain Fatty Acid (Odd Chain) | 7 CoA + 7 FAD + 7 H2O + heptadecanoyl-CoA + 7 NAD+ -> 7 acetyl-CoA + 7 FADH2 + 7 H+ + 7 NADH + propanoyl-CoA | mitochondria | 1.3.99.3 | ACADM | 2565344
Beta Oxidation of Fatty Acid | (6Z,9Z)-octadecadienoyl-CoA + 5 CoA + 3 FAD + 5 H2O + 5 NAD+ -> 5 acetyl-CoA + 3 FADH2 + 5 H+ + 5 NADH + octanoyl-CoA | mitochondria | 4.2.1.74 | ACADM or ACADS | -
Beta Oxidation of Long Chain Fatty Acid | CoA + eicosanoyl-CoA + FAD + H2O + NAD+ -> acetyl-CoA + FADH2 + H+ + NADH + stearoyl-CoA | mitochondria | 4.2.1.74 | ACADM or ACADS | -
Beta Oxidation of Long Chain Fatty Acid | CoA + FAD + H2O + NAD+ + stearoyl-CoA -> acetyl-CoA + FADH2 + H+ + NADH + palmitoyl-CoA | mitochondria | 1.3.99.3 | ACADM or ACADS | 2565344, 3035565
Beta Oxidation of Long Chain Fatty Acid | 7 CoA + 7 FAD + 7 H2O + 7 NAD+ + palmitoyl-CoA -> 8 acetyl-CoA + 7 FADH2 + 7 H+ + 7 NADH | mitochondria | 1.3.99.3 | ACADM or ACADS | 2565344, 3035565
Beta Oxidation of Long Chain Fatty Acid | 4 CoA + 4 FAD + 4 H2O + 4 NAD+ + palmitoyl-CoA -> 4 acetyl-CoA + 4 FADH2 + 4 H+ + 4 NADH + octanoyl-CoA | mitochondria | 4.2.1.74 | ACADM or ACADS | -
Palmitoyl Coenzyme A:Oxygen 2-Oxidoreductase | palmitoyl-CoA + ubiquinone -> (2E)-hexadecenoyl-CoA + ubiquinol | mitochondria | 1.3.99.3 | ACADVL or ACOX3 or ACADL or ACADM or ACOX1 | 17603022, 1774065, 3597357, 6240978, 7876265
Fatty Acid Beta Oxidation (C16->C14), Mitochondrial | CoA + FAD + H2O + NAD+ + palmitoyl-CoA -> acetyl-CoA + FADH2 + H+ + myristoyl-CoA + NADH | mitochondria | - | ACADVL and HADHA and HADHB | 20195903, 20490924
Fatty Acid Beta Oxidation (C16->C16Oh), Mitochondrial | FAD + H2O + palmitoyl-CoA -> FADH2 + 3-Hydroxyhexadecanoyl Coenzyme A | mitochondria | - | ACADVL and HADHA | 9510849
Transport of 3-Hydroxyhexadecanoylcoa from Mitochondria into the Cytosol | 3-Hydroxyhexadecanoyl Coenzyme A [mitochondria] <-> 3-Hydroxyhexadecanoyl Coenzyme A [cytosol] | several | - | DBI | 20511713, 11859412, 16908521, 8001684
Fatty Acid Beta Oxidation (C18->C18Oh), Mitochondrial | FAD + H2O + stearoyl-CoA -> FADH2 + (S)-3-Hydroxyoctadecanoyl Coenzyme A | mitochondria | - | ACADVL and HADHA | 11751554
Transport of (S)-3-Hydroxyoctadecanoyl Coenzyme A from Mitochondria into the Cytosol | (S)-3-Hydroxyoctadecanoyl Coenzyme A [mitochondria] <-> (S)-3-Hydroxyoctadecanoyl Coenzyme A [cytosol] | several | - | DBI | 20511713, 11859412, 16908521, 8001684
Beta Oxidation of Fatty Acid | CoA + dihomo-gamma-linolenoyl-CoA + FAD + H2O + NAD+ -> acetyl-CoA + FADH2 + gamma-linolenoyl-CoA + H+ + NADH | mitochondria | 4.2.1.74 | ACADM or ACADS | -
Beta Oxidation of Fatty Acid | 5 CoA + gamma-linolenoyl-CoA + 5 H2O + 5 NAD+ + 2 O2 -> 5 acetyl-CoA + 5 H+ + 2 H2O2 + 5 NADH + octanoyl-CoA | mitochondria | 4.2.1.74 | ACADM or ACADS | -
Fatty Acid Beta Oxidation (C18:3->C16:3), Mitochondrial | CoA + FAD + gamma-linolenoyl-CoA + H2O + NAD+ -> acetyl-CoA + FADH2 + H+ + NADH + 4,7,10-Hexadecatrienoyl Coenzyme A | mitochondria | - | ACADVL and HADHA and HADHB | 20195903, 20490924
Fatty Acid Beta Oxidation (C16:3->C16:4), Mitochondrial | FAD + 4,7,10-Hexadecatrienoyl Coenzyme A -> FADH2 + 2,4,7,10-Hexadecatetraenoyl Coenzyme A | mitochondria | - | ACADVL | -
Fatty Acid Beta Oxidation (C16:4->C16:3), Mitochondrial | H+ + NADPH + 2,4,7,10-Hexadecatetraenoyl Coenzyme A -> NADP+ + 3,7,10-Hexadecatrienoyl Coenzyme A | mitochondria | - | DECR1 | 7818482
Isomerization (C16:3), Mitochondrial | 3,7,10-Hexadecatrienoyl Coenzyme A -> 2,7,10-Hexadecatrienoyl Coenzyme A | mitochondria | - | ECI1 | -
Fatty Acid Beta Oxidation (C16:3->C14:2), Mitochondrial | CoA + H2O + NAD+ + 2,7,10-Hexadecatrienoyl Coenzyme A -> acetyl-CoA + H+ + NADH + 5,8-Tetradecadienoyl Coenzyme A | mitochondria | - | HADHA and HADHB | 20195903, 20490924
Fatty Acid Beta Oxidation (C14:2->C12:2), Mitochondrial | CoA + FAD + H2O + NAD+ + 5,8-Tetradecadienoyl Coenzyme A -> acetyl-CoA + FADH2 + H+ + NADH + 3,6-Dodecadienoyl Coenzyme A | mitochondria | - | ACADVL and HADHA and HADHB | 20195903, 20490924
Isomerization (C12:2), Mitochondrial | 3,6-Dodecadienoyl Coenzyme A -> 2,6-Dodecadienoyl Coenzyme A | mitochondria | - | ECI1 | -
Fatty Acid Beta Oxidation (C12:2->C10:1), Mitochondrial | CoA + H2O + NAD+ + 2,6-Dodecadienoyl Coenzyme A -> 4-cis-decenoyl-CoA + acetyl-CoA + H+ + NADH | mitochondria | - | ECHS1 and HADH and ACAA2 | 20195903, 20490924
Acyl Coenzyme A Oxidase | 4-cis-decenoyl-CoA + O2 -> 2-trans-4-cis-decadienoyl-CoA + H2O2 | mitochondria | 1.3.3.6 | ACOX1 | 11356164, 7775433
Reduction (C10:2->C10:1), Mitochondrial | 2-trans-4-cis-decadienoyl-CoA + H+ + NADPH -> NADP+ + trans-3-decenoyl-CoA | mitochondria | - | DECR1 | 7818482
Beta Oxidation Fatty Acid | (8Z,11Z,14Z,17Z)-eicosatetraenoyl-CoA + CoA + FAD + H2O + NAD+ -> (6Z,9Z,12Z,15Z)-octadecatetraenoyl-CoA + acetyl-CoA + FADH2 + H+ + NADH | mitochondria | 4.2.1.74 | ACADM or ACADS | -
Beta Oxidation of Fatty Acid | (6Z,9Z,12Z,15Z)-octadecatetraenoyl-CoA + 5 CoA + FAD + 5 H2O + 5 NAD+ -> 5 acetyl-CoA + FADH2 + 5 H+ + 5 NADH + octanoyl-CoA | mitochondria | 4.2.1.74 | ACADM or ACADS | -
Fatty Acid Beta Oxidation (C18:4->C16:4), Mitochondrial | (6Z,9Z,12Z,15Z)-octadecatetraenoyl-CoA + CoA + FAD + H2O + NAD+ -> acetyl-CoA + FADH2 + H+ + NADH + 4,7,10,13-Hexadecatetraenoyl Coenzyme A | mitochondria | - | ACADVL and HADHA and HADHB | 20195903, 20490924
Fatty Acid Beta Oxidation (C16:4->C16:5), Mitochondrial | FAD + 4,7,10,13-Hexadecatetraenoyl Coenzyme A -> FADH2 + 2,4,7,10,13-Hexadecapentaenoyl Coenzyme A | mitochondria | - | ACADVL | -
Fatty Acid Beta Oxidation (C16:5->C16:4), Mitochondrial | H+ + NADPH + 2,4,7,10,13-Hexadecapentaenoyl Coenzyme A -> NADP+ + 3,7,10,13-Hexadecatetraenoyl Coenzyme A | mitochondria | - | DECR1 | 7818482
Isomerization (C16:4), Mitochondrial | 3,7,10,13-Hexadecatetraenoyl Coenzyme A -> 2,7,10,13-Hexadecatetraenoyl Coenzyme A | mitochondria | - | ECI1 | -
Fatty Acid Beta Oxidation (C16:4->C14:3), Mitochondrial | CoA + H2O + NAD+ + 2,7,10,13-Hexadecatetraenoyl Coenzyme A -> acetyl-CoA + H+ + NADH + 5,8,11-Tetradecatrienoyl Coenzyme A | mitochondria | - | HADHA and HADHB | 20195903, 20490924
Beta Oxidation of Long Chain Fatty Acid | (7Z,10Z,13Z,16Z)-docosatetraenoyl-CoA + CoA + FAD + H2O + NAD+ -> acetyl-CoA + arachidonyl-CoA + FADH2 + H+ + NADH | mitochondria | 4.2.1.74 | ACADM or ACADS | -
Beta Oxidation of Long Chain Fatty Acid | arachidonyl-CoA + 9 CoA + 5 FAD + 9 H2O + 9 NAD+ -> 10 acetyl-CoA + 5 FADH2 + 9 H+ + 9 NADH | mitochondria | 1.3.99.3 | ACADM or ACADS | 2565344, 3035565
Acyl Coenzyme A Oxidase | arachidonyl-CoA + O2 -> 2-trans-cis,cis,cis,cis-4,8,11,14-eicosapentaenoyl-CoA + H2O2 | mitochondria | 1.3.3.6 | ACOX1 | 10407780, 7775433
Beta Oxidation of Fatty Acid | (4Z,7Z,10Z,13Z,16Z)-docosapentaenoyl-CoA + 2 CoA + 2 H2O + 2 NAD+ -> 2 acetyl-CoA + gamma-linolenoyl-CoA + 2 H+ + 2 NADH | mitochondria | 4.2.1.74 | ACADM or ACADS | - Closed in the default model.
Beta Oxidation of Long Chain Fatty Acid | (4Z,7Z,10Z,13Z,16Z)-docosapentaenoyl-CoA + CoA + H2O + NAD+ + O2 -> (5Z,8Z,11Z,14Z,17Z)-eicosapentaenoyl-CoA + acetyl-CoA + H+ + H2O2 + NADH | mitochondria | 4.2.1.74 | ACADM or ACADS | -
Beta Oxidation of Fatty Acid | (5Z,8Z,11Z,14Z,17Z)-eicosapentaenoyl-CoA + CoA + H2O + NAD+ -> (6Z,9Z,12Z,15Z)-octadecatetraenoyl-CoA + acetyl-CoA + H+ + NADH | mitochondria | 4.2.1.74 | ACADM or ACADS | -
Beta Oxidation of Long Chain Fatty Acid | (4Z,7Z,10Z,13Z,16Z,19Z)-docosahexaenoyl-CoA + CoA + H2O + NAD+ -> (5Z,8Z,11Z,14Z,17Z)-eicosapentaenoyl-CoA + acetyl-CoA + H+ + NADH | mitochondria | 4.2.1.74 | ACADM or ACADS | 2565344, 3035565
Beta Oxidation of Long Chain Fatty Acid | (15Z)-tetracosenoyl-CoA + 3 CoA + 3 H2O + 3 NAD+ + 3 O2 -> 3 acetyl-CoA + 3 H+ + 3 H2O2 + 3 NADH + oleoyl-CoA | peroxisome | 4.2.1.74 | (ACAA1 and HSD17B4 and ACOX1) or (ACAA1 and EHHADH and ACOX1) | -
Beta Oxidation of Long Chain Fatty Acid | (9Z,12Z,15Z,18Z)-tetracosatetraenoyl-CoA + CoA + H2O + NAD+ + O2 -> acetyl-CoA + H+ + H2O2 + NADH + (7Z,10Z,13Z,16Z)-docosatetraenoyl-CoA | peroxisome | 4.2.1.74 | (ACAA1 and HSD17B4 and ACOX1) or (ACAA1 and EHHADH and ACOX1) | -
Beta Oxidation of Long Chain Fatty Acid | (9Z,12Z,15Z,18Z,21Z)-tetracosapentaenoyl-CoA + CoA + H2O + NAD+ + O2 -> acetyl-CoA + H+ + H2O2 + NADH + (7Z,10Z,13Z,16Z,19Z)-docosapentaenoyl-CoA | peroxisome | 4.2.1.74 | (ACAA1 and HSD17B4 and ACOX1) or (ACAA1 and EHHADH and ACOX1) | -
Beta Oxidation of Long Chain Fatty Acid | (6Z,9Z,12Z,15Z,18Z)-tetracosapentaenoyl-CoA + CoA + H2O + NAD+ + O2 -> (4Z,7Z,10Z,13Z,16Z)-docosapentaenoyl-CoA + acetyl-CoA + H+ + H2O2 + NADH | peroxisome | 4.2.1.74 | (ACAA1 and HSD17B4 and ACOX1) or (ACAA1 and EHHADH and ACOX1) | -
Beta Oxidation of Long Chain Fatty Acid | (4Z,7Z,10Z,13Z,16Z)-docosapentaenoyl-CoA + 2 CoA + 2 H2O + 2 NAD+ -> 2 acetyl-CoA + gamma-linolenoyl-CoA + 2 H+ + 2 NADH | peroxisome | 4.2.1.74 | (ACAA1 and HSD17B4 and ACOX1) or (ACAA1 and EHHADH and ACOX1) | - Closed in the default model.
Beta Oxidation of Long Chain Fatty Acid | 5 CoA + gamma-linolenoyl-CoA + 5 H2O + 5 NAD+ + 2 O2 -> 5 acetyl-CoA + 5 H+ + 2 H2O2 + 5 NADH + octanoyl-CoA | peroxisome | 4.2.1.74 | (ACAA1 and HSD17B4 and ACOX1) or (ACAA1 and EHHADH and ACOX1) | -
Fatty Acid Beta Oxidation (C8->C6), Peroxisomal | CoA + H2O + NAD+ + O2 + octanoyl-CoA -> acetyl-CoA + H+ + H2O2 + hexanoyl-CoA + NADH | peroxisome | - | ACAA1 and EHHADH and HSD17B4 and ACOX1 | 11411544
Fatty Acid Beta Oxidation (C6->C4), Peroxisomal | CoA + H2O + hexanoyl-CoA + NAD+ + O2 -> acetyl-CoA + butyryl-CoA + H+ + H2O2 + NADH | peroxisome | - | ACAA1 and EHHADH and HSD17B4 and ACOX1 | 11356164
Acylcoa Hydrolase, Peroxisome | H2O + hexanoyl-CoA <-> CoA + H+ + Hexanoate (N-C6:0) | peroxisome | - | - | -
Beta Oxidation of Long Chain Fatty Acid | (4Z,7Z,10Z,13Z,16Z)-docosapentaenoyl-CoA + CoA + H2O + NAD+ + O2 -> acetyl-CoA + H+ + H2O2 + NADH + (5Z,8Z,11Z,14Z,17Z)-eicosapentaenoyl-CoA | peroxisome | 4.2.1.74 | (ACAA1 and HSD17B4 and ACOX1) or (ACAA1 and EHHADH and ACOX1) | -
Beta Oxidation of Long Chain Fatty Acid | CoA + H2O + NAD+ + (5Z,8Z,11Z,14Z,17Z)-eicosapentaenoyl-CoA -> acetyl-CoA + H+ + NADH + (6Z,9Z,12Z,15Z)-octadecatetraenoyl-CoA | peroxisome | 4.2.1.74 | (ACAA1 and EHHADH and ACOX1) or (ACAA1 and HSD17B4 and ACOX1) | -
Beta Oxidation of Long Chain Fatty Acid | 5 CoA + 5 H2O + 5 NAD+ + O2 + (6Z,9Z,12Z,15Z)-octadecatetraenoyl-CoA -> 5 acetyl-CoA + 5 H+ + H2O2 + 5 NADH + octanoyl-CoA | peroxisome | 4.2.1.74 | (ACAA1 and HSD17B4 and ACOX1) or (ACAA1 and EHHADH and ACOX1) | -
Fatty Acid Beta Oxidation (C18:4->C16:4), Peroxisomal | CoA + H2O + NAD+ + O2 + (6Z,9Z,12Z,15Z)-octadecatetraenoyl-CoA -> acetyl-CoA + H+ + H2O2 + NADH + 4,7,10,13-Hexadecatetraenoyl Coenzyme A | peroxisome | - | ACAA1 and EHHADH and HSD17B4 and ACOX1 | 20558530
Fatty Acid Beta Oxidation (C16:4->C16:5), Peroxisomal | O2 + 4,7,10,13-Hexadecatetraenoyl Coenzyme A -> H2O2 + 2,4,7,10,13-Hexadecapentaenoyl Coenzyme A | peroxisome | - | ACOX1 | 18536048, 17458872
Fatty Acid Beta Oxidation (C16:5->C16:4), Peroxisomal | H+ + NADPH + 2,4,7,10,13-Hexadecapentaenoyl Coenzyme A -> NADP+ + 3,7,10,13-Hexadecatetraenoyl Coenzyme A | peroxisome | - | DECR2 or ENSG00000274296 | 11514237
Isomerization (C16:4), Peroxisomal | 3,7,10,13-Hexadecatetraenoyl Coenzyme A -> 2,7,10,13-Hexadecatetraenoyl Coenzyme A | peroxisome | - | EHHADH or ECI2 | 2303409, 10419495
Fatty Acid Beta Oxidation (C16:4->C14:3), Peroxisomal | CoA + H2O + NAD+ + 2,7,10,13-Hexadecatetraenoyl Coenzyme A -> acetyl-CoA + H+ + NADH + 5,8,11-Tetradecatrienoyl Coenzyme A | peroxisome | - | ACAA1 and EHHADH and HSD17B4 | 7876265, 20558530
Fatty Acid Beta Oxidation (C14:3->C12:3), Peroxisomal | CoA + H2O + NAD+ + O2 + 5,8,11-Tetradecatrienoyl Coenzyme A -> acetyl-CoA + H+ + H2O2 + NADH + 3,6,9-Dodecatrienoyl Coenzyme A | peroxisome | - | ACAA1 and EHHADH and HSD17B4 and ACOX1 | 20558530
Isomerization (C12:3), Peroxisomal | 3,6,9-Dodecatrienoyl Coenzyme A -> 2,6,9-Dodecatrienoyl Coenzyme A | peroxisome | - | EHHADH or ECI2 | 2303409, 10419495
Fatty Acid Beta Oxidation (C12:3->C10:2), Peroxisomal | CoA + H2O + NAD+ + 2,6,9-Dodecatrienoyl Coenzyme A -> acetyl-CoA + H+ + NADH + 4,7-Decadienoyl Coenzyme A | peroxisome | - | ACAA1 and EHHADH and HSD17B4 | 20558530, 20064629
Fatty Acid Beta Oxidation (C10:2->C10:3), Peroxisomal | O2 + 4,7-Decadienoyl Coenzyme A -> H2O2 + 2,4,7-Decatrienoyl Coenzyme A | peroxisome | - | ACOX1 | 18536048, 17458872
Fatty Acid Beta Oxidation (C10:3->C10:2), Peroxisomal | H+ + NADPH + 2,4,7-Decatrienoyl Coenzyme A -> NADP+ + 3,7-Decadienoyl Coenzyme A | peroxisome | - | DECR2 or ENSG00000274296 | 11514237
Isomerization (C10:2), Peroxisomal | 3,7-Decadienoyl Coenzyme A -> 2,7-Decadienoyl Coenzyme A | peroxisome | - | EHHADH or ECI2 | 2303409, 10419495
Fatty Acid Beta Oxidation (C10:2->C8:1), Peroxisomal | CoA + H2O + NAD+ + 2,7-Decadienoyl Coenzyme A -> acetyl-CoA + H+ + NADH + 5-Octenoyl Coenzyme A | peroxisome | - | ACAA1 and EHHADH and HSD17B4 | 20558530
Fatty Acid Beta Oxidation (C8:1->C6:1), Peroxisomal | CoA + H2O + NAD+ + O2 + 5-Octenoyl Coenzyme A -> acetyl-CoA + H+ + H2O2 + NADH + 3-Hexenoyl Coenzyme A | peroxisome | - | ACAA1 and EHHADH and HSD17B4 and ACOX1 | 20558530
Isomerization (C6:1), Peroxisomal | 3-Hexenoyl Coenzyme A -> (2E)-hexenoyl-CoA | peroxisome | - | EHHADH or ECI2 | 2303409, 10419495
Fatty Acid Beta Oxidation (C6:1->C4:0), Peroxisomal | (2E)-hexenoyl-CoA + CoA + H2O + NAD+ -> acetyl-CoA + butyryl-CoA + H+ + NADH | peroxisome | - | ACAA1 and EHHADH and HSD17B4 | 20064629
Fatty Acid Beta Oxidation (C22:5->C22:6), Peroxisomal | (4Z,7Z,10Z,13Z,16Z)-docosapentaenoyl-CoA + O2 -> H2O2 + 2,4,7,10,13,16-Docosahexenoyl Coenzyme A | peroxisome | - | ACOX1 | 18536048, 17458872
Fatty Acid Beta Oxidation (C22:6->C22:5), Peroxisomal | H+ + NADPH + 2,4,7,10,13,16-Docosahexenoyl Coenzyme A -> NADP+ + 3,7,10,13,16-Docosapentenoyl Coenzyme A | peroxisome | - | DECR2 or ENSG00000274296 | 11514237
Isomerization (C22:5), Peroxisomal | 3,7,10,13,16-Docosapentenoyl Coenzyme A -> 2,7,10,13,16-Docosapentenoyl Coenzyme A | peroxisome | - | EHHADH or ECI2 | 2303409, 10419495
Fatty Acid Beta Oxidation (C22:5->C20:4), Peroxisomal | CoA + H2O + NAD+ + 2,7,10,13,16-Docosapentenoyl Coenzyme A -> acetyl-CoA + H+ + NADH + 5,8,11,14-Eicosatetraenoyl Coenzyme A | peroxisome | - | ACAA1 and EHHADH and HSD17B4 | 20064629
Fatty Acid Beta Oxidation (C20:4->C20:5), Peroxisomal | O2 + 5,8,11,14-Eicosatetraenoyl Coenzyme A -> H2O2 + 2,5,8,11,14-Eicosapentaenoyl Coenzyme A | peroxisome | - | ACOX1 | 18536048, 17458872
Fatty Acid Beta Oxidation (C20:5->C18:4), Peroxisomal | CoA + H2O + NAD+ + 2,5,8,11,14-Eicosapentaenoyl Coenzyme A -> acetyl-CoA + H+ + NADH + 3,6,9,12-Octadecatetraenoyl Coenzyme A | peroxisome | - | ACAA1 and EHHADH and HSD17B4 | 20064629
Isomerization (C18:4), Peroxisomal | 3,6,9,12-Octadecatetraenoyl Coenzyme A -> 2,6,9,12-Octadecatetraenoyl Coenzyme A | peroxisome | - | EHHADH or ECI2 | 2303409, 10419495
Fatty Acid Beta Oxidation (C18:4->C16:3), Peroxisomal | CoA + H2O + NAD+ + 2,6,9,12-Octadecatetraenoyl Coenzyme A -> acetyl-CoA + H+ + NADH + 4,7,10-Hexadecatrienoyl Coenzyme A | peroxisome | - | ACAA1 and EHHADH and HSD17B4 | 20064629
Fatty Acid Beta Oxidation (C16:3->C16:4), Peroxisomal | O2 + 4,7,10-Hexadecatrienoyl Coenzyme A -> H2O2 + 2,4,7,10-Hexadecatetraenoyl Coenzyme A | peroxisome | - | ACOX1 | 18536048, 17458872
Fatty Acid Beta Oxidation (C16:4->C16:3), Peroxisomal | H+ + NADPH + 2,4,7,10-Hexadecatetraenoyl Coenzyme A -> NADP+ + 3,7,10-Hexadecatrienoyl Coenzyme A | peroxisome | - | DECR2 or ENSG00000274296 | 11514237
Isomerization (C16:3), Peroxisomal | 3,7,10-Hexadecatrienoyl Coenzyme A -> 2,7,10-Hexadecatrienoyl Coenzyme A | peroxisome | - | EHHADH or ECI2 | 2303409, 10419495
Fatty Acid Beta Oxidation (C16:3->C14:2), Peroxisomal | CoA + H2O + NAD+ + 2,7,10-Hexadecatrienoyl Coenzyme A -> acetyl-CoA + H+ + NADH + 5,8-Tetradecadienoyl Coenzyme A | peroxisome | - | ACAA1 and EHHADH and HSD17B4 | 20558530
Fatty Acid Beta Oxidation (C14:2->C12:2), Peroxisomal | CoA + H2O + NAD+ + O2 + 5,8-Tetradecadienoyl Coenzyme A -> acetyl-CoA + H+ + H2O2 + NADH + 3,6-Dodecadienoyl Coenzyme A | peroxisome | - | ACAA1 and EHHADH and HSD17B4 and ACOX1 | 20558530
Isomerization (C12:2), Peroxisomal | 3,6-Dodecadienoyl Coenzyme A -> 2,6-Dodecadienoyl Coenzyme A | peroxisome | - | EHHADH or ECI2 | 2303409, 10419495
Fatty Acid Beta Oxidation (C12:2->C10:1), Peroxisomal | CoA + H2O + NAD+ + 2,6-Dodecadienoyl Coenzyme A -> 4-cis-decenoyl-CoA + acetyl-CoA + H+ + NADH | peroxisome | - | ACAA1 and EHHADH and HSD17B4 | 20558530
RE1519X | 4-cis-decenoyl-CoA + FAD <-> 2-trans-4-cis-decadienoyl-CoA + FADH2 | peroxisome | 1.3.99.13 | ACOX3 or ACOX1 | 10407780, 11356167, 8973539
Fatty Acid Beta Oxidation (C10:2->C10:1), Peroxisomal | 2-trans-4-cis-decadienoyl-CoA + H+ + NADPH -> NADP+ + trans-3-decenoyl-CoA | peroxisome | - | DECR2 or ENSG00000274296 | 11514237
Fatty Acid Beta Oxidation (C10:1->C10:2), Peroxisomal | 4-cis-decenoyl-CoA + O2 -> 2-trans-4-cis-decadienoyl-CoA + H2O2 | peroxisome | - | ACOX1 | 18536048, 17458872
Beta Oxidation of Long Chain Fatty Acid | (6Z,9Z,12Z,15Z,18Z,21Z)-tetracosahexaenoyl-CoA + CoA + H2O + NAD+ + O2 -> (4Z,7Z,10Z,13Z,16Z,19Z)-docosahexaenoyl-CoA + acetyl-CoA + H+ + H2O2 + NADH | peroxisome | 4.2.1.74 | (ACAA1 and HSD17B4 and ACOX1) or (ACAA1 and EHHADH and ACOX1) | -
Beta Oxidation of Long Chain Fatty Acid | (4Z,7Z,10Z,13Z,16Z,19Z)-docosahexaenoyl-CoA + CoA + H2O + NAD+ -> acetyl-CoA + H+ + NADH + (5Z,8Z,11Z,14Z,17Z)-eicosapentaenoyl-CoA | peroxisome | 4.2.1.74 | (ACAA1 and HSD17B4 and ACOX1) or (ACAA1 and EHHADH and ACOX1) | -
Beta Oxidation of Long Chain Fatty Acid | CoA + H2O + hexacosanoyl-CoA + NAD+ + O2 -> acetyl-CoA + H+ + H2O2 + NADH + tetracosanoyl-CoA | peroxisome | 4.2.1.74 | (ACAA1 and HSD17B4 and ACOX1) or (ACAA1 and EHHADH and ACOX1) | -
Beta Oxidation of Long Chain Fatty Acid | 2 CoA + 2 H2O + 2 NAD+ + 2 O2 + tetracosanoyl-CoA -> 2 acetyl-CoA + eicosanoyl-CoA + 2 H+ + 2 H2O2 + 2 NADH | peroxisome | 4.2.1.74 | (ACAA1 and HSD17B4 and ACOX1) or (ACAA1 and EHHADH and ACOX1) | -
Beta Oxidation of Long Chain Fatty Acid | CoA + eicosanoyl-CoA + H2O + NAD+ + O2 -> acetyl-CoA + H+ + H2O2 + NADH + stearoyl-CoA | peroxisome | 4.2.1.74 | (ACAA1 and HSD17B4 and ACOX1) or (ACAA1 and EHHADH and ACOX1) | -
Beta Oxidation of Long Chain Fatty Acid | CoA + H2O + NAD+ + O2 + stearoyl-CoA -> acetyl-CoA + H+ + H2O2 + NADH + palmitoyl-CoA | peroxisome | 2.3.1.16 | (ACAA1 and HSD17B4 and ACOX1) or (ACAA1 and EHHADH and ACOX1) | -
Beta Oxidation of Long Chain Fatty Acid | 4 CoA + 4 H2O + 4 NAD+ + 4 O2 + palmitoyl-CoA -> 4 acetyl-CoA + 4 H+ + 4 H2O2 + 4 NADH + octanoyl-CoA | peroxisome | 4.2.1.74 | (ACAA1 and HSD17B4 and ACOX1) or (ACAA1 and EHHADH and ACOX1) | -
Palmitoyl Coenzyme A:L-Carnitine O-Palmitoyltransferase | L-carnitine + palmitoyl-CoA <-> CoA + L-palmitoylcarnitine | peroxisome | 2.3.1.21 | CPT1A and CPT2 | 1735445, 1988962, 2355017, 6361812, 7892212
Fatty Acid Beta Oxidation (C16->C14), Peroxisomal | CoA + H2O + NAD+ + O2 + palmitoyl-CoA -> acetyl-CoA + H+ + H2O2 + myristoyl-CoA + NADH | peroxisome | - | ACAA1 and EHHADH and HSD17B4 and ACOX1 | 11411544, 7876265
Fatty Acid Beta Oxidation (C14->C12), Peroxisomal | CoA + H2O + myristoyl-CoA + NAD+ + O2 -> acetyl-CoA + H+ + H2O2 + lauroyl-CoA + NADH | peroxisome | - | ACAA1 and EHHADH and HSD17B4 and ACOX1 | 11411544
Fatty Acid Beta Oxidation (C12->C10), Peroxisomal | CoA + H2O + lauroyl-CoA + NAD+ + O2 -> acetyl-CoA + decanoyl-CoA + H+ + H2O2 + NADH | peroxisome | - | ACAA1 and EHHADH and HSD17B4 and ACOX1 | 11411544
Fatty Acid Beta Oxidation (C10->C8), Peroxisomal | CoA + decanoyl-CoA + H2O + NAD+ + O2 -> acetyl-CoA + H+ + H2O2 + NADH + octanoyl-CoA | peroxisome | - | ACAA1 and EHHADH and HSD17B4 and ACOX1 | 11411544
Fatty Acid Beta Oxidation (C24->C22), Peroxisomal | CoA + H2O + NAD+ + O2 + tetracosanoyl-CoA -> acetyl-CoA + docosanoyl-CoA + H+ + H2O2 + NADH | peroxisome | - | ACAA1 and EHHADH and HSD17B4 and ACOX1 | -
Fatty Acid Beta Oxidation (C22->C20), Peroxisomal | CoA + docosanoyl-CoA + H2O + NAD+ + O2 -> acetyl-CoA + eicosanoyl-CoA + H+ + H2O2 + NADH | peroxisome | - | ACAA1 and EHHADH and HSD17B4 and ACOX1 | 11124748
Transport into the Mitochondria (Carnitine) | hexacosanoylcarnitine [cytosol] <-> hexacosanoylcarnitine [mitochondria] | several | - | SLC25A20 | -
Heptadecanoate Transport into the Mitochondria | heptadecanoylcarnitine [cytosol] <-> heptadecanoylcarnitine [mitochondria] | several | 1.1.1.88 | SLC25A20 | 14598172
Lecithin-Cholesterol Acyltransferase | cholesterol + PC-LD pool -> cholesterol-ester pool + 2-lysolecithin pool | extracellular | 2.3.1.43 | LCAT | 11435418, 11966470
Transport into the Mitochondria (Carnitine) | tetracosanoylcarnitine [cytosol] <-> tetracosanoylcarnitine [mitochondria] | several | - | SLC25A20 | -
Transport into the Mitochondria (Carnitine) | (6Z,9Z)-octadecadienoylcarnitine [cytosol] <-> (6Z,9Z)-octadecadienoylcarnitine [mitochondria] | several | 4.4.1.5 | SLC25A20 | -
Transport into the Mitochondria (Carnitine) | linoleic-carnitine [cytosol] <-> linoleic-carnitine [mitochondria] | several | - | SLC25A20 | -
Transport into the Mitochondria (Carnitine) | gamma-linolenoylcarnitine [cytosol] <-> gamma-linolenoylcarnitine [mitochondria] | several | - | SLC25A20 | -
Lipase, Extracellular | H2O + 1,2-diacylglycerol-LD-TAG pool -> H+ + 1-acylglycerol-3P-LD-TG1 pool + R Total | extracellular | 3.1.1.3 | LIPC | 14630921 Closed in the default model.
Lipase, Extracellular | H2O + 1-acylglycerol-3P-LD-TG1 pool -> glycerol + H+ + R Total 2 Position | extracellular | 3.1.1.23 | LIPC | 14630921
Malonyl Coenzyme A-Acp Transacylase, Mitochondrial | malonyl-CoA + [ACP] <-> CoA + malonyl-[ACP] | mitochondria | 2.3.1.39 | MCAT | 12882974
Transport into the Mitochondria (Carnitine) | (15Z)-tetracosenoylcarnitine [cytosol] <-> (15Z)-tetracosenoylcarnitine [mitochondria] | several | 1.14.13.39 | SLC25A20 | -
Transport into the Cytosol from Peroxisome (Carnitine) | O-propanoylcarnitine [peroxisome] -> O-propanoylcarnitine [cytosol] | several | - | - | 7654220
Transport into the Mitochondria from Cytosol (Carnitine) | O-propanoylcarnitine [cytosol] <-> O-propanoylcarnitine [mitochondria] | several | - | SLC25A20 | 7654220
Pentadecanoate Transport into the Mitochondria | pentadecanoylcarnitine [cytosol] <-> pentadecanoylcarnitine [mitochondria] | several | 4.2.1.17 | SLC25A20 | 14598172
Transport into the Mitochondria (Carnitine) | (6Z,9Z,12Z,15Z)-octadecatetraenoylcarnitine [cytosol] <-> (6Z,9Z,12Z,15Z)-octadecatetraenoylcarnitine [mitochondria] | several | 2.4.99.7 | SLC25A20 | -
Transport into the Mitochondria (Carnitine) | (9Z,12Z,15Z,18Z,21Z)-tetracosapentaenoylcarnitine [cytosol] <-> (9Z,12Z,15Z,18Z,21Z)-tetracosapentaenoylcarnitine [mitochondria] | several | - | SLC25A20 | -
Transport into the Mitochondria (Carnitine) | (6Z,9Z,12Z,15Z,18Z)-tetracosapentaenoylcarnitine [cytosol] <-> (6Z,9Z,12Z,15Z,18Z)-tetracosapentaenoylcarnitine [mitochondria] | several | 3.6.1.15 | SLC25A20 | -
Transport into the Mitochondria (Carnitine) | (9Z,12Z,15Z,18Z)-tetracosatetraenoylcarnitine [cytosol] <-> (9Z,12Z,15Z,18Z)-tetracosatetraenoylcarnitine [mitochondria] | several | - | SLC25A20 | -
Transport into the Mitochondria (Carnitine) | (5Z,8Z,11Z,14Z,17Z)-eicosapentaenoylcarnitine [cytosol] <-> (5Z,8Z,11Z,14Z,17Z)-eicosapentaenoylcarnitine [mitochondria] | several | 1.11.1.7 | SLC25A20 | -
Long-Chain-Fatty-Acid---Coa Ligase | ATP + CoA + palmitolate -> AMP + PPi + (2E)-hexadecenoyl-CoA | endoplasmic reticulum | 6.2.1.3 | ACSL4 or ACSL3 or ACSBG2 or SLC27A2 or ACSL1 or ACSL6 or ACSL5 | 8584017
Long-Chain-Fatty-Acid---Coa Ligase | ATP + CoA + 8 H+ + stearidonic acid -> AMP + PPi + stearoyl-CoA | endoplasmic reticulum | 6.2.1.3 | ACSL4 or ACSL3 or ACSBG2 or SLC27A2 or ACSL1 or ACSL6 or ACSL5 | 8584017
Long-Chain-Fatty-Acid---Coa Ligase | ATP + CoA + 8 H+ + stearidonic acid -> AMP + PPi + stearoyl-CoA | cytosol | 6.2.1.3 | ACSL4 or ACSL3 or ACSBG2 or SLC27A2 or ACSL1 or ACSL6 or ACSL5 | 8584017 Closed in the default model.
Long-Chain-Fatty-Acid---Coa Ligase | ATP + CoA + linolenate -> AMP + gamma-linolenoyl-CoA + PPi | endoplasmic reticulum | 6.2.1.3 | ACSL4 or ACSL3 or ACSBG2 or SLC27A2 or ACSL1 or ACSL6 or ACSL5 | 8584017
RE3103R | gamma-linolenoyl-CoA + H+ + malonyl-CoA -> CO2 + CoA + 3-oxo-dihomo-gamma-linolenoyl-CoA | endoplasmic reticulum | 3.3.2.9 | ELOVL5 or ELOVL1 or ELOVL6 or ELOVL2 | 10970790
Long-Chain-Acyl Coenzyme A Dehydrogenase | 3-oxooleoyl-CoA + CoA -> acetyl-CoA + palmitoleoyl-CoA | mitochondria | 2.3.1.86 | (HADHB and ACAA2) or (ACAA1 and HADHB) | -
3-Hydroxyacyl Coenzyme A Dehydrogenase | NAD+ + (3S)-3-hydroxylinoleoyl-CoA <-> H+ + NADH + 3-oxolinoleoyl-CoA | cytosol | 1.1.1.35 | - | 7846063
Long-Chain-Fatty-Acid- Coenzyme A Ligase | ATP + CoA + linoleate <-> AMP + linoleoyl-CoA + PPi | mitochondria | 6.2.1.3 | ACSL4 or ACSL3 or ACSL1 or ACSL6 or ACSL5 | 10479480, 10675551, 11707336, 9784915
Beta Oxidation of Fatty Acid | 5 CoA + 3 FAD + 5 H2O + linoleoyl-CoA + 5 NAD+ -> 5 acetyl-CoA + 3 FADH2 + 5 H+ + 5 NADH + octanoyl-CoA | mitochondria | 4.2.1.74 | ACADM or ACADS | -
Fatty Acid Beta Oxidation (C18:2->C16:2), Mitochondrial | CoA + FAD + H2O + linoleoyl-CoA + NAD+ -> acetyl-CoA + FADH2 + H+ + NADH + 7,10-Hexadecadienoyl Coenzyme A | mitochondria | - | ACADVL and HADHA and HADHB | -
Fatty Acid Beta Oxidation (C16:2->C14:2), Mitochondrial | CoA + FAD + H2O + NAD+ + 7,10-Hexadecadienoyl Coenzyme A -> acetyl-CoA + FADH2 + H+ + NADH + 5,8-Tetradecadienoyl Coenzyme A | mitochondria | - | ACADVL and HADHA and HADHB | 20195903, 20490924
Fatty Acid Beta Oxidation (C18:2->C18:2Oh), Mitochondrial | FAD + H2O + linoleoyl-CoA -> FADH2 + 3-Hydroxyoctadecadienoyl Coenzyme A | mitochondria | - | ACADVL and HADHA | 9510849
Transport of 3-Hydroxyoctadecadienoyl Coenzyme A from Mitochondria into Cytosol | 3-Hydroxyoctadecadienoyl Coenzyme A [mitochondria] <-> 3-Hydroxyoctadecadienoyl Coenzyme A [cytosol] | several | - | DBI | 20511713, 11859412, 16908521, 8001684
Long-Chain-Fatty-Acid- Coenzyme A Ligase | ATP + CoA + linoleate <-> AMP + linoleoyl-CoA + PPi | peroxisome | 6.2.1.3 | ACSL4 or ACSL3 or SLC27A2 or ACSL1 or ACSL6 or ACSL5 | 10479480, 10675551, 11707336, 9784915
Palmitoyl Coenzyme A:L-Carnitine O-Palmitoyltransferase | L-carnitine + linoleoyl-CoA -> CoA + linoleic-carnitine | peroxisome | 2.3.1.21 | CPT1A and CPT2 | 1735445, 1988962, 2355017, 6361812, 7892212
RE1516X | FAD + linoleoyl-CoA <-> FADH2 + trans,cis,cis-2,9,12-octadecatrienoyl-CoA | peroxisome | 1.3.99.13 | ACOX3 or ACOX1 | 10407780, 11356167, 8973539
RE1517X | cis,cis-palmito-7,10-dienoyl-CoA + FAD <-> FADH2 + trans,cis,cis-2,7,10-hexadecatrienoyl-CoA | peroxisome | 1.3.99.13 | ACOX3 or ACOX1 | 10407780, 11356167, 8973539
RE1518X | cis,cis-myristo-5,8-dienoyl-CoA + FAD <-> FADH2 + trans-2-cis,cis-5,8-tetradecatrienoyl-CoA | peroxisome | 1.3.99.13 | ACOX3 or ACOX1 | 10407780, 11356167, 8973539